Thiamine metabolism in Escherichia coli P0299438 9
Subsystem of AGORA2 Escherichia coli P0299438 9, a genome-scale metabolic model of Escherichia coli P0299438 9, version 2.01. It holds 14 reactions and 14 genes.

1. 4-amino-5-hydroxymethyl-2-methylpyrimidine synthetase
   5-amino-1-(5-phospho-D-ribosyl)imidazole + H2O => 4-Amino-5-hydroxymethyl-2-methylpyrimidine + glycolaldehyde + 0.5 O2 + phosphate  (cytosol)
   Genes: ECP02994389_RS21455

2. hydroxymethylpyrimidine kinase (ATP), EC 2.7.1.49
   4-Amino-5-hydroxymethyl-2-methylpyrimidine + ATP => 4-Amino-2-methyl-5-phosphomethylpyrimidine + ADP + H+  (cytosol)
   Genes: ECP02994389_RS11400

3. phosphomethylpyrimidine kinase, EC 2.7.4.7
   4-Amino-2-methyl-5-phosphomethylpyrimidine + ATP => 2-Methyl-4-amino-5-hydroxymethylpyrimidine diphosphate + ADP  (cytosol)
   Genes: 1116044.3.2228_18.peg

4. thiamine-phosphate diphosphorylase, EC 2.5.1.3
   2-Methyl-4-amino-5-hydroxymethylpyrimidine diphosphate + 4-Methyl-5-(2-phosphoethyl)-thiazole + H+ => Diphosphate + Thiamin monophosphate  (cytosol)
   Genes: ECP02994389_RS21450

5. Thiamin Phosphatase, EC 3.1.3.1, 3.1.3.100, 3.1.3.2
   H2O + Thiamin monophosphate => phosphate + Thiamin  (cytosol)

6. thiamine kinase, EC 2.7.1.89
   ATP + Thiamin => ADP + H+ + Thiamin monophosphate  (cytosol)
   Genes: ECP02994389_RS06375

7. thiamine-phosphate kinase, EC 2.7.4.16
   ATP + Thiamin monophosphate => ADP + Thiamine diphosphate  (cytosol)
   Genes: ECP02994389_RS02020

8. Thiamine-phosphate diphosphorylase
   2-Methyl-4-amino-5-hydroxymethylpyrimidine diphosphate + 4-Methyl-5-[2-(phosphonooxy)ethyl]-1,3-thiazole-2-carboxylate + 2 H+ <=> CO2 + Diphosphate + Thiamin monophosphate  (cytosol)
   Genes: 1116044.3.4244_5.peg

9. 4-amino-2-methyl-5-phosphomethylpyrimidine synthetase
   5-amino-1-(5-phospho-D-ribosyl)imidazole + H2O + NAD+ => 4-Amino-2-methyl-5-phosphomethylpyrimidine + 2 Formate + 3 H+ + NADH  (cytosol)

10. 4-amino-2-methyl-5-phosphomethylpyrimidine synthetase
   5-amino-1-(5-phospho-D-ribosyl)imidazole + S-Adenosyl-L-methionine => 4-Amino-2-methyl-5-phosphomethylpyrimidine + carbon monoxide + 5-Deoxyadenosine + Formate + 2 H+ + L-methionine  (cytosol)
   Genes: 1116044.3.4245_16.peg

11. hydroxyethylthiazole kinase, EC 2.7.1.50
   4-Methyl-5-(2-hydroxyethyl)-thiazole + ATP => 4-Methyl-5-(2-phosphoethyl)-thiazole + ADP + H+  (cytosol)
   Genes: ECP02994389_RS11405

12. tRNA uracil 4-sulfurtransferase
   Adenylyl-[ThiS protein] + S-sulfanylcysteine-[IscS protein] + NADPH <=> AMP + HS-[IscS protein] + NADP+ + Thiocarboxy-[ThiS protein]  (cytosol)
   Genes: 1116044.3.411_21.peg

13. Thiazole synthase
   1-deoxy-D-xylulose 5-phosphate + Iminoglycine + Thiocarboxy-[ThiS protein] <=> 2-[(2R,5Z)-2-Carboxy-4-methylthiazol-5(2H)-ylidene]ethyl phosphate + 2 H2O + H+ + [ThiS protein]  (cytosol)
   Genes: 1116044.3.4241.peg

14. thiazole phosphate synthesis
   ATP + L-cysteine + 1-deoxy-D-xylulose 5-phosphate + L-tyrosine => 4-Hydroxy-benzyl alcohol + 4-Methyl-5-(2-phosphoethyl)-thiazole + L-alanine + AMP + CO2 + H2O + H+ + Diphosphate  (cytosol)
   Genes: ECP02994389_RS21435 and unknown genes and ECP02994389_RS21445 and unknown gene and ECP02994389_RS21440